Triacylglycerol Degradation TG(22:1(13Z)/20:1(13Z)/20:0) (SMP0014169, PW015033)

Organism: Arabidopsis thaliana
Category: Metabolite Pathway / Metabolic

Summary:
In higher plants, the primary seed storage reserve is triacylglycerol rather than carbohydrates. Thus, triacylglycerol degradation is an important pathway from which plants obtain energy for growth. First, triacylglycerol lipase, an enzyme localized to the oil body (storage vacuole) membrane, catalyzes the conversion of a triglyceride into a 1,2-diglyceride. Second, the predicted enzyme diglyceride lipase (coloured orange in the image) is theorized to catalyze the conversion of a 1,2-diglyceride iinto a 2-acylglycerol. Third, a 2-acylglycerol is spontaneously converted into a 1-monoglyceride. Fourth, acylhydrolase catalyzes the conversion of a 1-monoglyceride into glycerol. Fifth, glycerol kinase catalyzes the conversion of glycerol into glycerol 3-phosphate. Sixth, glycerol-3-phosphate dehydrogenase (coloured dark green in the image), localized to the mitochondrial inner membrane, catalyzes the conversion of glycerol 3-phosphate into glycerone phosphate.

Proteins:
glycerol kinase (NHO1, Q9M8L4); acylhydrolase (DSEL, O49523); glycerol 3-phosphate transporter (?, Z0Z000); glycerol-3-phosphate dehydrogenase (SDP6, Q9SS48); diglyceride lipase (?, Z0Z000); triacylglycerol lipase (SDP1, Q9LZA6)

Metabolites:
Adenosine diphosphate; Adenosine triphosphate; Arachidic acid; DG(22:1(13Z)/20:1(13Z)/0:0); Erucic acid; Glycerol; Glycerol 3-phosphate; Glycerone phosphate; Hydrogen Ion; MG(0:0/20:1(13Z)/0:0); MG(20:1(13Z)/0:0/0:0); Paullinic acid; TG(22:1(13Z)/20:1(13Z)/20:0); Water; an electron-transfer quinone; electron-transfer quinol

Steps:
1. Water + TG(22:1(13Z)/20:1(13Z)/20:0) => Arachidic acid + DG(22:1(13Z)/20:1(13Z)/0:0) + Hydrogen Ion; catalyst: triacylglycerol lipase (SDP1); EC 3.1.1.3
2. Water + DG(22:1(13Z)/20:1(13Z)/0:0) => Hydrogen Ion + MG(0:0/20:1(13Z)/0:0) + Erucic acid; catalyst: diglyceride lipase (?); EC 3.1.1.34/3.1.1.79
3. MG(0:0/20:1(13Z)/0:0) => MG(20:1(13Z)/0:0/0:0); spontaneous
4. Water + MG(20:1(13Z)/0:0/0:0) => Glycerol + Paullinic acid + Hydrogen Ion; catalyst: acylhydrolase (DSEL); EC 3.1.1.23
5. Glycerol + Adenosine triphosphate <=> Adenosine diphosphate + Hydrogen Ion + Glycerol 3-phosphate; catalyst: glycerol kinase (NHO1); EC 2.7.1.30
6. Transport: Glycerol 3-phosphate [Cytosol] => Glycerol 3-phosphate [Mitochondrial Inner Membrane]; transporter: glycerol 3-phosphate transporter (?)
7. Glycerol 3-phosphate + an electron-transfer quinone => Glycerone phosphate + electron-transfer quinol; catalyst: glycerol-3-phosphate dehydrogenase (SDP6); EC 1.1.5.3

Linked pathways:
diacylglycerol and triacylglycerol biosynthesis via TG(22:1(13Z)/20:1(13Z)/20:0)

References:
PMID 22303259, PMID 21477884, PMID 14756771, PMID 12586344, PMID 11130712, PMID 27862469, PMID 11130713